Cysteine and methionine metabolism in Ligilactobacillus aviarius
Subsystem of Lactobacillus aviarius strain UMNLAv12 (Tjmoutinho/Lactobacillus), a genome-scale metabolic model of Ligilactobacillus aviarius. It holds 4 reactions and 3 genes.
The model file names no subsystems; reactions are grouped by the subsystem or pathway that their identifiers have in BiGG, VMH, KEGG or MetaCyc, so a group may be only a fragment of its pathway.

reaction | equation | compartment | EC | gene rule | PMID
rxn01021_c: Methylthioadenosine methylthioribohydrolase | H2O + 5-Methylthioadenosine <-> Adenine + 5-Methylthio-D-ribose | cytosol | 3.2.2.16, 3.2.2.9 | 1606__SBML_DOT<SBML_DOT__peg_._1517 and 1606__SBML_DOT<SBML_DOT__peg_._1517 | -
rxn00143_c: S-Adenosyl-L-homocysteine homocysteinylribohydrolase | H2O + S-Adenosyl-homocysteine <-> Adenine + S-Ribosylhomocysteine | cytosol | 3.2.2.9 | 1606__SBML_DOT<SBML_DOT__peg_._1517 and 1606__SBML_DOT<SBML_DOT__peg_._1517 | -
rxn00126_c: ATP:L-methionine S-adenosyltransferase | H2O + ATP + L-Methionine -> Phosphate + PPi + S-Adenosyl-L-methionine + H+ | cytosol | 2.5.1.6 | 1606__SBML_DOT<SBML_DOT__peg_._1230 | -
rxn02228_c: 3-Mercaptolactate:NAD+ oxidoreductase | NAD + 3-Mercaptolactate <-> NADH + H+ + Mercaptopyruvate | cytosol | 1.1.1.27 | 1606__SBML_DOT<SBML_DOT__peg_._369 | -

Genes: 1606__SBML_DOT<SBML_DOT__peg_._1517, 1606__SBML_DOT<SBML_DOT__peg_._1230, 1606__SBML_DOT<SBML_DOT__peg_._369